# Phospholipid Biosynthesis CL(14:1(11Z)/15:1(9Z)/15:1(11Z)/16:1(9Z)) (PW759127)

Organism: Escherichia coli
Category: Metabolic

## Summary
Phospholipids are membrane components in E. coli. The major phospholipids of E. coli are phosphatidylethanolamine, phosphatidylglycerol and cardiolipin. All phospholipids contain sn-glycerol-3-phosphate esterified with fatty acids at the sn-1 and sn-2 positions. The reaction starts from a glycerone phosphate (dihydroxyacetone phosphate) produced in glycolysis. The glycerone phosphate is transformed to a sn-glycerol 3-phosphate (glycerol 3 phosphate) by NADPH driven glycerol-3-phosphate dehydrogenase. Sn-glycerol 3-phosphate is transformed to a 1-acyl-sn-glycerol 3-phosphate(1-oleyl-2-lyso-phosphatidate , 1-palmitoylglycerol 3-phosphate , 1-stearoyl-sn-glycerol 3-phosphate). This can be achieve by a sn-glycerol-3-phosphate 1-0-acyltransferase that interacts either with a long-chain acyl-CoA or with an acyl-[acp]. The 1-acyl-sn-glycerol 3-phosphate is transformed into a 1,2-diacyl-sn-glycerol 3-phosphate through a 1-acylglycerol-3-phosphate O-acyltransferase. This compound is then converted into a CPD-diacylglycerol through a CTP (phosphatidate cytididyltransferase. CPD-diacylglycerol can be transformed either to a L-1-phosphatidylserine or a L-1-phosphatidylglycerol-phosphate through a phosphatidylserine synthase or a phosphatidylglycerophosphate synthase respectively. The L-1-phosphatidylserine transforms into L-1-phosphatidylethanolamine through a phosphatidylserine decarboxylase, o the other hand L-1-phosphatidylglycerol-phosphate gets transformed into a L-1-phosphatidyl-glycerol through a phosphatidylglycerophosphatase. These 2 products combines produce a cardiolipin and a ethanolamine. The L-1 phosphatidyl-glycerol can also interact with cardiolipin synthase resulting in a glycerol and a cardiolipin.

## References
PMID 26443744